One subsystem of model (SysBioChalmers/EnzymeConstrained_humanModels), a genome-scale metabolic model of Homo sapiens: 14 reactions and 18 genes.

reaction | equation | compartment | EC | gene rule | PMID
HMR_7128 | ATP + H+ + selenate => adenylylselenate + PPi | cytosol | 2.7.7.4 | PAPSS1 or PAPSS2 | -
HMR_7129 | adenylylselenate + ATP => 3-phosphoadenylylselenate + ADP + H+ | cytosol | 2.7.1.25 | PAPSS1 or PAPSS2 | -
HMR_7130 | 3-phosphoadenylylselenate + NADPH => H+ + NADP+ + PAP + selenite | cytosol | - | - | -
HMR_7131 | 4 H+ + 3 NADPH + selenite <=> 3 H2O + 3 NADP+ + selenide | cytosol | 1.8.1.9 | TXNRD2 or TXNRD3 or TXNRD1 | -
HMR_7133 | alanine + H+ + pyridoxal-phosphate + selenide <=> pyridoxine-phosphate + selenocysteine | cytosol | 4.4.1.16 | SCLY | -
HMR_7134 | H2O + selenocystathionine <=> 2-oxobutyrate + H+ + NH3 + selenocysteine | cytosol | 4.4.1.1 | CTH | -
HMR_7137 | H2O + selenomethionine <=> 2-oxobutyrate + H+ + methaneselenol + NH3 | cytosol | 4.4.1.1 | CTH | -
HMR_7140 | H+ + SAH + se-methyl-L-selenocysteine <=> SAM + selenocysteine | cytosol | 2.1.1.9 | - | -
HMR_7135 | H2O + selenocystathionine => selenohomocysteine + serine | cytosol | 4.2.1.22 | CBS | -
HMR_7136 | H2O + se-adenosyl-L-selenohomocysteine <=> adenosine + selenohomocysteine | cytosol | 3.3.1.1 | AHCY or AHCYL2 or AHCYL1 | -
HMR_7138 | H+ + NADPH + O2 + selenomethionine => H2O + NADP+ + selenomethionine-se-oxide | cytosol | 1.14.13.8 | FMO4 | 17173378, 15037206
HMR_7139 | ATP + H2O + selenomethionine <=> Pi + PPi + se-adenosylselenomethionine | cytosol | 2.5.1.6 | MAT2B or MAT2A | -
HMR_7141 | H2O + se-methyl-L-selenocysteine => H+ + methaneselenol + NH3 + pyruvate | cytosol | 4.4.1.16 | SCLY | -
HMR_8640 | DNA + se-adenosylselenomethionine => DNA-5-methylcytosine + H+ + se-adenosyl-L-selenohomocysteine | nucleus | 2.1.1.37 | (DNMT3B and DNMT1) or TRDMT1 or DNMT3A | -

Subsystem: Metabolism of other amino acids